Transport, Inner Membrane in an organism or community that the file does not name (part 2 of 2)
Subsystem of SRR9206407.asm1 (Gibbons-Lab/2021_microbiome_course_data), a genome-scale metabolic model of an organism or community that the file does not name. It holds 201 reactions and 78 genes.
The model file names no subsystems; reactions are grouped by the subsystem or pathway that their identifiers have in BiGG, VMH, KEGG or MetaCyc, so a group may be only a fragment of its pathway.

109. L-methionine transport via ABC system (periplasm)
   ATP [cytosol] + H2O [cytosol] + L-Methionine [periplasm] -> ADP [cytosol] + H+ [cytosol] + L-Methionine [cytosol] + Phosphate [cytosol]
   Genes: k141_54_61 or k141_56_7 or k141_67_27 or (k141_15_58 and k141_54_61) or (k141_15_58 and k141_56_7)
   Rhea 29779, 29780; MetaNetX MNXR101489

110. Magnesium transport in via proton symport (periplasm)
   H+ [periplasm] + Magnesium [periplasm] -> H+ [cytosol] + Magnesium [cytosol]
   Genes: k141_65_147
   MetaNetX MNXR101553

111. Passive diffusion
   M-Xylene [periplasm] <-> M-Xylene [cytosol]
   MetaNetX MNXR101794

112. Nitrogen exchange, diffusion (periplasm)
   Nitrogen [periplasm] <-> Nitrogen [cytosol]
   MetaNetX MNXR101799

113. Ammonia transport out via proton antiport
   H+ [periplasm] + Ammonium [cytosol] -> H+ [cytosol] + Ammonium [periplasm]
   Genes: k141_54_69

114. NMN permease (periplasm)
   NMN [periplasm] -> NMN [cytosol]
   Genes: k141_14_22
   Rhea 28482, 28483; MetaNetX MNXR101972

115. Phosphatidate transport via ABC system (n-C12:0, periplasm)
   ATP [cytosol] + H2O [cytosol] + 1,2-didodecanoyl-sn-glycerol 3-phosphate [cytosol] -> ADP [cytosol] + H+ [cytosol] + 1,2-didodecanoyl-sn-glycerol 3-phosphate [periplasm] + Phosphate [cytosol]
   Genes: k141_22_106
   MetaNetX MNXR102304

116. Phosphatidate transport via ABC system (n-C14:0, periplasm)
   ATP [cytosol] + H2O [cytosol] + 1,2-ditetradecanoyl-sn-glycerol 3-phosphate [cytosol] -> ADP [cytosol] + H+ [cytosol] + 1,2-ditetradecanoyl-sn-glycerol 3-phosphate [periplasm] + Phosphate [cytosol]
   Genes: k141_22_106
   MetaNetX MNXR102305

117. Phosphatidate transport via ABC system (n-C14:1, periplasm)
   ATP [cytosol] + H2O [cytosol] + 1,2-ditetradec-7-enoyl-sn-glycerol 3-phosphate [cytosol] -> ADP [cytosol] + H+ [cytosol] + 1,2-ditetradec-7-enoyl-sn-glycerol 3-phosphate [periplasm] + Phosphate [cytosol]
   Genes: k141_22_106
   MetaNetX MNXR102306

118. Phosphatidate transport via ABC system (n-C16:0, periplasm)
   ATP [cytosol] + H2O [cytosol] + 1,2-dihexadecanoyl-sn-glycerol 3-phosphate [cytosol] -> ADP [cytosol] + H+ [cytosol] + 1,2-dihexadecanoyl-sn-glycerol 3-phosphate [periplasm] + Phosphate [cytosol]
   Genes: k141_22_106
   MetaNetX MNXR102307

119. Phosphatidate transport via ABC system (n-C16:1, periplasm)
   ATP [cytosol] + H2O [cytosol] + 1,2-dihexadec-9-enoyl-sn-glycerol 3-phosphate [cytosol] -> ADP [cytosol] + H+ [cytosol] + 1,2-dihexadec-9-enoyl-sn-glycerol 3-phosphate [periplasm] + Phosphate [cytosol]
   Genes: k141_22_106
   MetaNetX MNXR102308

120. Phosphatidate transport via ABC system (n-C18:0, periplasm)
   ATP [cytosol] + H2O [cytosol] + 1,2-dioctadecanoyl-sn-glycerol 3-phosphate [cytosol] -> ADP [cytosol] + H+ [cytosol] + 1,2-dioctadecanoyl-sn-glycerol 3-phosphate [periplasm] + Phosphate [cytosol]
   Genes: k141_22_106
   MetaNetX MNXR102309

121. Phosphatidate transport via ABC system (n-C18:1, periplasm)
   ATP [cytosol] + H2O [cytosol] + 1,2-dioctadec-11-enoyl-sn-glycerol 3-phosphate [cytosol] -> ADP [cytosol] + H+ [cytosol] + 1,2-dioctadec-11-enoyl-sn-glycerol 3-phosphate [periplasm] + Phosphate [cytosol]
   Genes: k141_22_106
   MetaNetX MNXR102310

122. Phosphatidylethanolamine transport via ABC system (n-C12:0, periplasm)
   ATP [cytosol] + H2O [cytosol] + Phosphatidylethanolamine (didodecanoyl, n-C12:0) [cytosol] -> ADP [cytosol] + H+ [cytosol] + Phosphatidylethanolamine (didodecanoyl, n-C12:0) [periplasm] + Phosphate [cytosol]
   Genes: k141_22_106
   MetaNetX MNXR102441

123. Phosphatidylethanolamine transport via ABC system (n-C14:0, periplasm)
   ATP [cytosol] + H2O [cytosol] + Phosphatidylethanolamine (ditetradecanoyl, n-C14:0) [cytosol] -> ADP [cytosol] + H+ [cytosol] + Phosphatidylethanolamine (ditetradecanoyl, n-C14:0) [periplasm] + Phosphate [cytosol]
   Genes: k141_22_106
   MetaNetX MNXR102442

124. Phosphatidylethanolamine transport via ABC system (n-C14:1, periplasm)
   ATP [cytosol] + H2O [cytosol] + Phosphatidylethanolamine (ditetradec-7-enoyl, n-C14:1) [cytosol] -> ADP [cytosol] + H+ [cytosol] + Phosphatidylethanolamine (ditetradec-7-enoyl, n-C14:1) [periplasm] + Phosphate [cytosol]
   Genes: k141_22_106
   MetaNetX MNXR102443

125. Phosphatidylethanolamine transport via ABC system (n-C16:0, periplasm)
   ATP [cytosol] + H2O [cytosol] + Phosphatidylethanolamine (dihexadecanoyl, n-C16:0) [cytosol] -> ADP [cytosol] + H+ [cytosol] + Phosphatidylethanolamine (dihexadecanoyl, n-C16:0) [periplasm] + Phosphate [cytosol]
   Genes: k141_22_106
   MetaNetX MNXR102444

126. Phosphatidylethanolamine transport via ABC system (n-C16:1, periplasm)
   ATP [cytosol] + H2O [cytosol] + Phosphatidylethanolamine (dihexadec-9enoyl, n-C16:1) [cytosol] -> ADP [cytosol] + H+ [cytosol] + Phosphatidylethanolamine (dihexadec-9enoyl, n-C16:1) [periplasm] + Phosphate [cytosol]
   Genes: k141_22_106
   MetaNetX MNXR102445

127. Phosphatidylethanolamine transport via ABC system (n-C18:1, periplasm)
   ATP [cytosol] + H2O [cytosol] + Phosphatidylethanolamine (dioctadec-11-enoyl, n-C18:1) [cytosol] -> ADP [cytosol] + H+ [cytosol] + Phosphatidylethanolamine (dioctadec-11-enoyl, n-C18:1) [periplasm] + Phosphate [cytosol]
   Genes: k141_22_106
   MetaNetX MNXR102459

128. Phosphatidylglycerol transport via ABC system (n-C12:0, periplasm)
   ATP [cytosol] + H2O [cytosol] + Phosphatidylglycerol (didodecanoyl, n-C12:0) [cytosol] -> ADP [cytosol] + H+ [cytosol] + Phosphatidylglycerol (didodecanoyl, n-C12:0) [periplasm] + Phosphate [cytosol]
   Genes: k141_22_106
   MetaNetX MNXR102516

129. Phosphatidylglycerol transport via ABC system (n-C14:0, periplasm)
   ATP [cytosol] + H2O [cytosol] + Phosphatidylglycerol (ditetradecanoyl, n-C14:0) [cytosol] -> ADP [cytosol] + H+ [cytosol] + Phosphatidylglycerol (ditetradecanoyl, n-C14:0) [periplasm] + Phosphate [cytosol]
   Genes: k141_22_106
   MetaNetX MNXR102517

130. Phosphatidylglycerol transport via ABC system (n-C14:1, periplasm)
   ATP [cytosol] + H2O [cytosol] + Phosphatidylglycerol (ditetradec-7-enoyl, n-C14:1) [cytosol] -> ADP [cytosol] + H+ [cytosol] + Phosphatidylglycerol (ditetradec-7-enoyl, n-C14:1) [periplasm] + Phosphate [cytosol]
   Genes: k141_22_106
   MetaNetX MNXR102518

131. Phosphatidylglycerol transport via ABC system (n-C16:0, periplasm)
   ATP [cytosol] + H2O [cytosol] + Phosphatidylglycerol (dihexadecanoyl, n-C16:0) [cytosol] -> ADP [cytosol] + H+ [cytosol] + Phosphatidylglycerol (dihexadecanoyl, n-C16:0) [periplasm] + Phosphate [cytosol]
   Genes: k141_22_106
   MetaNetX MNXR102519

132. Phosphatidylglycerol transport via ABC system (n-C16:1, periplasm)
   ATP [cytosol] + H2O [cytosol] + Phosphatidylglycerol (dihexadec-9-enoyl, n-C16:1) [cytosol] -> ADP [cytosol] + H+ [cytosol] + Phosphatidylglycerol (dihexadec-9-enoyl, n-C16:1) [periplasm] + Phosphate [cytosol]
   Genes: k141_22_106
   MetaNetX MNXR102520

133. Phosphatidylglycerol transport via ABC system (n-C18:0, periplasm)
   ATP [cytosol] + H2O [cytosol] + Phosphatidylglycerol (dioctadecanoyl, n-C18:0) [cytosol] -> ADP [cytosol] + H+ [cytosol] + Phosphatidylglycerol (dioctadecanoyl, n-C18:0) [periplasm] + Phosphate [cytosol]
   Genes: k141_22_106
   MetaNetX MNXR102521

134. Phosphatidylglycerol transport via ABC system (n-C18:1, periplasm)
   ATP [cytosol] + H2O [cytosol] + Phosphatidylglycerol (dioctadec-11-enoyl, n-C18:1) [cytosol] -> ADP [cytosol] + H+ [cytosol] + Phosphatidylglycerol (dioctadec-11-enoyl, n-C18:1) [periplasm] + Phosphate [cytosol]
   Genes: k141_22_106
   MetaNetX MNXR102524

135. Phosphatidylglycerophosphate transport via ABC system (n-C12:0, periplasm)
   ATP [cytosol] + H2O [cytosol] + Phosphatidylglycerophosphate (didodecanoyl, n-C12:0) [cytosol] -> ADP [cytosol] + H+ [cytosol] + Phosphatidylglycerophosphate (didodecanoyl, n-C12:0) [periplasm] + Phosphate [cytosol]
   Genes: k141_22_106
   MetaNetX MNXR102550

136. Phosphatidylglycerophosphate transport via ABC system (n-C14:0, periplasm)
   ATP [cytosol] + H2O [cytosol] + Phosphatidylglycerophosphate (ditetradecanoyl, n-C14:0) [cytosol] -> ADP [cytosol] + H+ [cytosol] + Phosphatidylglycerophosphate (ditetradecanoyl, n-C14:0) [periplasm] + Phosphate [cytosol]
   Genes: k141_22_106
   MetaNetX MNXR102551

137. Phosphatidylglycerophosphate transport via ABC system (n-C14:1, periplasm)
   ATP [cytosol] + H2O [cytosol] + Phosphatidylglycerophosphate (ditetradec-7-enoyl, n-C14:1) [cytosol] -> ADP [cytosol] + H+ [cytosol] + Phosphatidylglycerophosphate (ditetradec-7-enoyl, n-C14:1) [periplasm] + Phosphate [cytosol]
   Genes: k141_22_106
   MetaNetX MNXR102552

138. Phosphatidylglycerophosphate transport via ABC system (n-C16:0, periplasm)
   ATP [cytosol] + H2O [cytosol] + Phosphatidylglycerophosphate (dihexadecanoyl, n-C16:0) [cytosol] -> ADP [cytosol] + H+ [cytosol] + Phosphatidylglycerophosphate (dihexadecanoyl, n-C16:0) [periplasm] + Phosphate [cytosol]
   Genes: k141_22_106
   MetaNetX MNXR102553

139. Phosphatidylglycerophosphate transport via ABC system (n-C16:1, periplasm)
   ATP [cytosol] + H2O [cytosol] + Phosphatidylglycerophosphate (dihexadec-9-enoyl, n-C16:1) [cytosol] -> ADP [cytosol] + H+ [cytosol] + Phosphatidylglycerophosphate (dihexadec-9-enoyl, n-C16:1) [periplasm] + Phosphate [cytosol]
   Genes: k141_22_106
   MetaNetX MNXR102554

140. Phosphatidylglycerophosphate transport via ABC system (n-C18:0, periplasm)
   ATP [cytosol] + H2O [cytosol] + Phosphatidylglycerophosphate (dioctadecanoyl, n-C18:0) [cytosol] -> ADP [cytosol] + H+ [cytosol] + Phosphatidylglycerophosphate (dioctadecanoyl, n-C18:0) [periplasm] + Phosphate [cytosol]
   Genes: k141_22_106
   MetaNetX MNXR102555

141. Phosphatidylglycerophosphate transport via ABC system (n-C18:1, periplasm)
   ATP [cytosol] + H2O [cytosol] + Phosphatidylglycerophosphate (dioctadec-11-enoyl, n-C18:1) [cytosol] -> ADP [cytosol] + H+ [cytosol] + Phosphatidylglycerophosphate (dioctadec-11-enoyl, n-C18:1) [periplasm] + Phosphate [cytosol]
   Genes: k141_22_106
   MetaNetX MNXR102558

142. Phosphate transport in via three Na+ symporter (periplasm)
   3 Sodium [periplasm] + Phosphate [periplasm] -> 3 Sodium [cytosol] + Phosphate [cytosol]
   Genes: k141_50_84
   MetaNetX MNXR102874

143. Inorganic diphosphatase (one proton translocation) (periplasm), EC 3.6.1.1
   H2O [cytosol] + Diphosphate [cytosol] -> H+ [periplasm] + 2 Phosphate [cytosol]
   Genes: k141_22_35
   Rhea 24576, 24577; KEGG R00004; MetaNetX MNXR100808

144. Pyrrolo quinoline quinone transport inner membrane
   Reduced pyrroloquinoline-quinone [cytosol] <-> Reduced pyrroloquinoline-quinone [periplasm]

145. Pyrrolo quinoline quinone transport inner membrane
   Pyrroloquinoline-quinone [cytosol] <-> Pyrroloquinoline-quinone [periplasm]

146. L-Prolinylglycine (Pro-Gly) transport via ABC system (periplasm)
   ATP [cytosol] + H2O [cytosol] + L-Prolinylglycine [periplasm] -> ADP [cytosol] + H+ [cytosol] + Phosphate [cytosol] + L-Prolinylglycine [cytosol]
   MetaNetX MNXR103190

147. L-proline transport via ABC system (periplasm)
   ATP [cytosol] + H2O [cytosol] + L-Proline [periplasm] -> ADP [cytosol] + H+ [cytosol] + Phosphate [cytosol] + L-Proline [cytosol]
   Genes: k141_31_95 or k141_4_35 or k141_56_7 or (k141_31_94 and k141_31_95)
   Rhea 29815, 29816; MetaNetX MNXR103210

148. Putrescine transport via ABC system (periplasm), EC 3.6.3.31
   ATP [cytosol] + H2O [cytosol] + Putrescine [periplasm] -> ADP [cytosol] + H+ [cytosol] + Phosphate [cytosol] + Putrescine [cytosol]
   Genes: k141_15_57 or k141_15_59 or (k141_15_57 and k141_15_59) or (k141_15_57 and k141_53_16) or (k141_15_58 and k141_15_59) or (k141_15_57 and k141_15_58 and k141_15_59) or (k141_15_57 and k141_15_58 and k141_22_42)
   Rhea 29995, 29996; MetaNetX MNXR103338

149. P methyltoluene passive diffusion
   P-methyltoluene [periplasm] -> P-methyltoluene [cytosol]
   MetaNetX MNXR103388

150. R 3 Hydroxyphenyl acid transport diffusion C50   periplasm
   3 Hydroxy 5 phenylpentanoic acic [periplasm] <-> 3 Hydroxy 5 phenylpentanoic acic [cytosol]

151. R 3 Hydroxyphenyl acid transport diffusion C60   periplasm
   3 Hydroxy 6 phenylhexanoic acid [periplasm] <-> 3 Hydroxy 6 phenylhexanoic acid [cytosol]

152. R 3 Hydroxyphenyl acid transport diffusion C70   periplasm
   3 Hydroxy 7 phenylheptanoic acid [periplasm] <-> 3 Hydroxy 7 phenylheptanoic acid [cytosol]

153. R 3 Hydroxyphenyl acid transport diffusion C80   periplasm
   3 Hydroxy 8 phenyloctanoic acid [periplasm] <-> 3 Hydroxy 8 phenyloctanoic acid [cytosol]

154. D-ribose transport via ABC system (periplasm), EC 3.6.3.17
   ATP [cytosol] + H2O [cytosol] + D-Ribose [periplasm] -> ADP [cytosol] + H+ [cytosol] + Phosphate [cytosol] + D-Ribose [cytosol]
   Genes: k141_15_30 or k141_31_60
   Rhea 29903, 29904; MetaNetX MNXR104034

155. L-rhamnose transport via proton symport (periplasm)
   H+ [periplasm] + L-Rhamnose [periplasm] -> H+ [cytosol] + L-Rhamnose [cytosol]
   Genes: k141_56_61
   Rhea 29947, 29948; MetaNetX MNXR104041

156. Salmochelin S4 transport via ABC system periplasm
   ATP [cytosol] + H2O [cytosol] + Salmochelin-S4 [cytosol] -> ADP [cytosol] + H+ [cytosol] + Phosphate [cytosol] + Salmochelin-S4 [periplasm]
   Genes: k141_22_106
   MetaNetX MNXR104260

157. Sulfite transport via ABC system (periplasm)
   ATP [cytosol] + H2O [cytosol] + Sulfite [periplasm] -> ADP [cytosol] + H+ [cytosol] + Phosphate [cytosol] + Sulfite [cytosol]
   Genes: k141_9_126
   MetaNetX MNXR104458

158. Sulfate transport via sodium symport
   Sodium [periplasm] + Sulfate [periplasm] -> Sodium [cytosol] + Sulfate [cytosol]
   Genes: k141_24_72

159. Spermidine transport via ABC system (periplasm), EC 3.6.3.31
   ATP [cytosol] + H2O [cytosol] + Spermidine [periplasm] -> ADP [cytosol] + H+ [cytosol] + Phosphate [cytosol] + Spermidine [cytosol]
   Genes: k141_15_59 or (k141_15_58 and k141_15_59) or (k141_15_57 and k141_15_58 and k141_15_59)
   Rhea 29999, 30000; MetaNetX MNXR104494

160. Sucrose transport via PEP:Pyr  (periplasm)
   Phosphoenolpyruvate [cytosol] + Sucrose [periplasm] -> Pyruvate [cytosol] + Sucrose 6-phosphate [cytosol]
   Genes: k141_58_26
   MetaNetX MNXR104643

161. D-tartrate transport via proton symport (3 H) (periplasm)
   3 H+ [periplasm] + D-tartrate [periplasm] -> 3 H+ [cytosol] + D-tartrate [cytosol]
   Genes: k141_13_3
   MetaNetX MNXR104725

162. Thymidine transport in via proton symport (periplasm)
   H+ [periplasm] + Thymidine [periplasm] -> H+ [cytosol] + Thymidine [cytosol]
   Genes: k141_61_124
   Rhea 29955, 29956; MetaNetX MNXR104818

163. L-threonine transport via ABC system (periplasm)
   ATP [cytosol] + H2O [cytosol] + L-Threonine [periplasm] -> ADP [cytosol] + H+ [cytosol] + Phosphate [cytosol] + L-Threonine [cytosol]
   Genes: k141_9_124 or (k141_15_30 and k141_9_124)
   MetaNetX MNXR104849

164. Trinitrotoluene transport via diffusion  periplasm to cytosol  irreversible
   2 4 6 Trinitrotoluene [periplasm] -> 2 4 6 Trinitrotoluene [cytosol]

165. Toluene transport via diffusion
   Toluene [periplasm] -> Toluene [cytosol]
   MetaNetX MNXR104917

166. Trehalose transport via PEP:Pyr PTS (periplasm), EC 2.7.1.69
   Phosphoenolpyruvate [cytosol] + Trehalose [periplasm] -> Pyruvate [cytosol] + Alpha,alpha'-Trehalose 6-phosphate [cytosol]
   Genes: k141_58_26
   MetaNetX MNXR104931

167. Tetracycline transport
   H+ [periplasm] + Tetracycline [periplasm] -> H+ [cytosol] + Tetracycline [cytosol]

168. Urea reversible transport via proton symport  2 H
   2 H+ [periplasm] + Urea [periplasm] -> 2 H+ [cytosol] + Urea [cytosol]
   Genes: k141_4_38

169. Urea transport via facilitate diffusion (periplasm)
   Urea [periplasm] <-> Urea [cytosol]
   Rhea 32799, 32800; MetaNetX MNXR105156

170. Uridine transport in via proton symport (periplasm)
   H+ [periplasm] + Uridine [periplasm] -> H+ [cytosol] + Uridine [cytosol]
   Genes: k141_61_124
   Rhea 29951, 29952; MetaNetX MNXR105166

171. L-valine transport via ABC system (periplasm)
   ATP [cytosol] + H2O [cytosol] + L-Valine [periplasm] -> ADP [cytosol] + H+ [cytosol] + Phosphate [cytosol] + L-Valine [cytosol]
   Genes: k141_56_7 or k141_9_124 or (k141_15_30 and k141_9_124) or (k141_4_35 and k141_9_124)
   Rhea 29803, 29804; MetaNetX MNXR105187

172. Xanthosine transport via proton symport (periplasm)
   H+ [periplasm] + Xanthosine [periplasm] -> H+ [cytosol] + Xanthosine [cytosol]
   Genes: k141_61_124
   Rhea 28939, 28940; MetaNetX MNXR105246

173. D-xylose transport in via proton symport (periplasm)
   H+ [periplasm] + D-Xylose [periplasm] -> H+ [cytosol] + D-Xylose [cytosol]
   Genes: k141_10_66 or k141_29_40 or k141_50_63
   Rhea 28959, 28960; MetaNetX MNXR105271

174. 4-hydroxybenzoate transport out via antiporter
   4-Hydroxybenzoate [cytosol] + H+ [periplasm] -> 4-Hydroxybenzoate [periplasm] + H+ [cytosol]
   Genes: k141_32_45

175. UHBZ1t LPAREN pp RPAREN
   4-Hydroxybenzoate [periplasm] + H+ [periplasm] -> 4-Hydroxybenzoate [cytosol] + H+ [cytosol]
   MetaNetX MNXR105109

176. Autoinducer-2 ABC transporter
   ATP [cytosol] + H2O [cytosol] + (2R,4S)-2-methyl-2,3,3,4-tetrahydroxytetrahydrofuran [periplasm] -> ADP [cytosol] + H+ [cytosol] + (2R,4S)-2-methyl-2,3,3,4-tetrahydroxytetrahydrofuran [cytosol] + Phosphate [cytosol]
   Genes: k141_15_30

177. Quorum signal AI-2 exporter
   (2R,4S)-2-methyl-2,3,3,4-tetrahydroxytetrahydrofuran [cytosol] -> (2R,4S)-2-methyl-2,3,3,4-tetrahydroxytetrahydrofuran [periplasm]

178. Arsenate reversible transport via symport (periplasm)
   Arsenate [periplasm] + H+ [periplasm] -> Arsenate [cytosol] + H+ [cytosol]
   Genes: k141_35_12
   MetaNetX MNXR96074

179. Arsenate transporter via sodium antiport (periplasm)
   Arsenate [cytosol] + Sodium [periplasm] -> Arsenate [periplasm] + Sodium [cytosol]
   MetaNetX MNXR96075

180. Cadmium (Cd+2) transport out via proton antiport (periplasm)
   Cadmium [cytosol] + H+ [periplasm] + Potassium [periplasm] -> Cadmium [periplasm] + H+ [cytosol] + Potassium [cytosol]
   Genes: k141_15_50 or (k141_15_49 and k141_15_50)
   MetaNetX MNXR96498

181. Ammonium transport out via K+ antiport (periplasm)
   Potassium [cytosol] + Ammonium [periplasm] -> Potassium [periplasm] + Ammonium [cytosol]
   Genes: k141_4_6
   MetaNetX MNXR101952

182. Cobalt transport out via proton antiporter (periplasm)
   Co2+ [cytosol] + H+ [periplasm] + Potassium [periplasm] -> Co2+ [periplasm] + H+ [cytosol] + Potassium [cytosol]
   Genes: k141_15_50 or (k141_15_49 and k141_15_50)
   MetaNetX MNXR96822

183. Iron(II) transport out via antiport (periplasm)
   Fe2+ [cytosol] + H+ [periplasm] + Potassium [periplasm] -> Fe2+ [periplasm] + H+ [cytosol] + Potassium [cytosol]
   Genes: k141_15_50 or (k141_15_49 and k141_15_50)
   MetaNetX MNXR99507

184. Iron (II) transport via ABC system (GTP) (periplasm)
   Fe2+ [periplasm] + GTP [cytosol] + H2O [cytosol] -> Fe2+ [cytosol] + GDP [cytosol] + H+ [cytosol] + Phosphate [cytosol]
   Genes: k141_24_83
   MetaNetX MNXR99502

185. H+/K+ gastric/non-gastric P-ATPase and ABC ATPase (periplasm), EC 3.6.3.10, 3.6.3.12
   ATP [cytosol] + H2O [cytosol] + Potassium [periplasm] -> ADP [cytosol] + H+ [periplasm] + Potassium [cytosol] + Phosphate [cytosol]
   Genes: k141_14_51 and k141_14_52 and k141_14_53
   Rhea 16777, 16778; MetaNetX MNXR100657

186. Nickel transport out via antiport (periplasm)
   H+ [periplasm] + Potassium [periplasm] + Nickel [cytosol] -> H+ [cytosol] + Potassium [cytosol] + Nickel [periplasm]
   Genes: k141_15_50 or (k141_15_49 and k141_15_50)
   MetaNetX MNXR101957

187. Zinc transport out via antiport (periplasm)
   H+ [periplasm] + Potassium [periplasm] + Zinc [cytosol] -> H+ [cytosol] + Potassium [cytosol] + Zinc [periplasm]
   Genes: k141_15_50 or (k141_15_49 and k141_15_50)
   MetaNetX MNXR105279

188. D-carnitine transport via ABC system (periplasm)
   ATP [cytosol] + D-Carnitine [periplasm] + H2O [cytosol] -> ADP [cytosol] + D-Carnitine [cytosol] + H+ [cytosol] + Phosphate [cytosol]
   Genes: k141_31_94 and k141_31_95
   MetaNetX MNXR96902

189. L-carnitine/D-carnitine antiporter (periplasm)
   D-Carnitine [cytosol] + L-Carnitine [periplasm] -> D-Carnitine [periplasm] + L-Carnitine [cytosol]
   MetaNetX MNXR96909

190. Chromate transport via ABC system (periplasm)
   ATP [cytosol] + Chromate [periplasm] + H2O [cytosol] -> ADP [cytosol] + Chromate [cytosol] + H+ [cytosol] + Phosphate [cytosol]
   Genes: k141_9_126
   MetaNetX MNXR96912

191. Chromate transport out via proton antiport (cytoplasm to periplasm)
   Chromate [cytosol] + H+ [periplasm] -> Chromate [periplasm] + H+ [cytosol]
   Genes: k141_31_82 and k141_58_59
   MetaNetX MNXR96913

192. L-cysteine export via ABC system (cytoplasm to periplasm), EC 3.6.3.21
   ATP [cytosol] + L-Cysteine [cytosol] + H2O [cytosol] -> ADP [cytosol] + L-Cysteine [periplasm] + H+ [cytosol] + Phosphate [cytosol]
   Genes: k141_22_106 or k141_31_17 or k141_68_48 or (k141_31_17 and k141_70_12)
   Rhea 29783, 29784; MetaNetX MNXR97026

193. L-cysteine uptake via ABC system (periplasm), EC 3.6.3.21
   ATP [cytosol] + L-Cysteine [periplasm] + H2O [cytosol] -> ADP [cytosol] + L-Cysteine [cytosol] + H+ [cytosol] + Phosphate [cytosol]
   Genes: k141_26_71
   Rhea 29783, 29784; MetaNetX MNXR97025

194. Glycine betaine transport via ABC system (periplasm)
   ATP [cytosol] + Glycine betaine [periplasm] + H2O [cytosol] -> ADP [cytosol] + Glycine betaine [cytosol] + H+ [cytosol] + Phosphate [cytosol]
   Genes: k141_31_95 or (k141_31_94 and k141_31_95) or (k141_31_93 and k141_31_94 and k141_31_95)
   Rhea 32783, 32784; MetaNetX MNXR100314

195. Glycine betaine transport via proton antiport (periplasm)
   Glycine betaine [cytosol] + H+ [periplasm] -> Glycine betaine [periplasm] + H+ [cytosol]

196. L-lysine transport via ABC system (periplasm), EC 3.6.3.21
   ATP [cytosol] + H2O [cytosol] + L-Lysine [periplasm] -> ADP [cytosol] + H+ [cytosol] + L-Lysine [cytosol] + Phosphate [cytosol]
   Genes: k141_56_7 and k141_68_64
   Rhea 29887, 29888; MetaNetX MNXR101265

197. L-lysine transport out via proton antiport (cytoplasm to periplasm)
   H+ [periplasm] + L-Lysine [cytosol] -> H+ [cytosol] + L-Lysine [periplasm]
   Genes: k141_50_253
   MetaNetX MNXR101267

198. Manganese transport in via permease (no H+)
   Manganese [cytosol] -> Manganese [periplasm]
   Genes: k141_32_6

199. Manganese (Mn+2) transport in via proton symport (periplasm)
   H+ [periplasm] + Manganese [periplasm] -> H+ [cytosol] + Manganese [cytosol]
   Genes: k141_38_100 or k141_58_50
   Rhea 29007, 29008; MetaNetX MNXR101681

200. Protoheme transport via ABC system  periplasm to cytosol
   ATP [cytosol] + H2O [cytosol] + Protoheme [periplasm] -> ADP [cytosol] + H+ [cytosol] + Protoheme [cytosol] + Phosphate [cytosol]
   Genes: k141_54_31 and k141_61_17

201. Protoheme transport via ABC system (periplasm), EC 3.6.3.41
   ATP [cytosol] + H2O [cytosol] + Protoheme [cytosol] -> ADP [cytosol] + H+ [cytosol] + Protoheme [periplasm] + Phosphate [cytosol]
   Genes: k141_41_8
   Rhea 19261, 19262; MetaNetX MNXR102624